# Biosynthesis of secondary metabolites - Geobacillus sp. GHH01 (part 3 of 3)
KEGG pathway ggh01110
Organism: Geobacillus sp. GHH01 (Prokaryotes > Bacteria > Bacilli > Geobacillus)
Genes are placed on KEGG's reference pathway by orthology. The organism may not use every step.

Further reactions:
* L-Ornithine <=> L-Glutamate 5-semialdehyde. L-Ornithine + 2-Oxoglutarate <=> L-Glutamate 5-semialdehyde + L-Glutamate (R00667, EC 2.6.1.13). Catalysed by ornithine--oxo-acid transaminase: rocD (GHH_c02160).
* L-Glutamate 5-semialdehyde <=> L-Glutamyl 5-phosphate. L-Glutamate 5-semialdehyde + Orthophosphate + NADP+ <=> L-Glutamyl 5-phosphate + NADPH + H+ (R03313, EC 1.2.1.41). Catalysed by glutamate-5-semialdehyde dehydrogenase: proA (GHH_c20910).
* N-Acetyl-L-glutamate 5-semialdehyde <=> N-Acetyl-L-glutamate 5-phosphate. N-Acetyl-L-glutamate 5-semialdehyde + Orthophosphate + NADP+ <=> N-Acetyl-L-glutamate 5-phosphate + NADPH + H+ (R03443, EC 1.2.1.38). Catalysed by N-acetyl-gamma-glutamyl-phosphate reductase: argC (GHH_c07360).
* S-Adenosylmethioninamine + Putrescine <=> Spermidine. S-Adenosylmethioninamine + Putrescine <=> 5'-Methylthioadenosine + Spermidine (R01920, EC 2.5.1.16). Catalysed by spermidine synthase: speE1 (GHH_c17750), speE2 (GHH_c35000).
* sn-Glycerol 3-phosphate <=> Glycerone phosphate. sn-Glycerol 3-phosphate + NAD+ <=> Glycerone phosphate + NADH + H+ (R00842, EC 1.1.1.94). Catalysed by glycerol-3-phosphate dehydrogenase (NAD(P)+): gpsA (GHH_c23080).
* sn-Glycerol 3-phosphate <=> Glycerone phosphate. sn-Glycerol 3-phosphate + NADP+ <=> Glycerone phosphate + NADPH + H+ (R00844, EC 1.1.1.94). Catalysed by glycerol-3-phosphate dehydrogenase (NAD(P)+): gpsA.
* sn-Glycerol 3-phosphate <=> Glycerone phosphate. sn-Glycerol 3-phosphate + FAD <=> Glycerone phosphate + FADH2 (R00848, EC 1.1.5.3). Catalysed by glycerol-3-phosphate dehydrogenase: glpD (GHH_c22420).
* sn-Glycerol 3-phosphate <=> 1-Acyl-sn-glycerol 3-phosphate. Acyl phosphate + sn-Glycerol 3-phosphate <=> 1-Acyl-sn-glycerol 3-phosphate + Orthophosphate (R12241, EC 2.3.1.275). Catalysed by acyl phosphate:glycerol-3-phosphate acyltransferase: plsY (GHH_c18090).
* D-Ribulose 5-phosphate <=> D-Xylulose 5-phosphate (R01529, EC 5.1.3.1). Catalysed by ribulose-phosphate 3-epimerase: rpe (GHH_c11040).
* 2-Polyprenyl-6-methoxy-1,4-benzoquinone <=> 2-Polyprenyl-3-methyl-6-methoxy-1,4-benzoquinone. 2-Polyprenyl-6-methoxy-1,4-benzoquinone + S-Adenosyl-L-methionine <=> 2-Polyprenyl-3-methyl-6-methoxy-1,4-benzoquinone + S-Adenosyl-L-homocysteine (R08774). Catalysed by demethylmenaquinone methyltransferase / 2-methoxy-6-polyprenyl-1,4-benzoquinol methylase: menH.
* D-Fructose 6-phosphate <=> D-Fructose 1,6-bisphosphate. ATP + D-Fructose 6-phosphate <=> ADP + D-Fructose 1,6-bisphosphate (R00756, EC 2.7.1.11). Catalysed by 6-phosphofructokinase 1: pfkA (GHH_c28210).
* D-Fructose 1,6-bisphosphate <=> Glycerone phosphate + D-Glyceraldehyde 3-phosphate (R01068, EC 4.1.2.13). Catalysed by fructose-bisphosphate aldolase, class II: fba (GHH_c34820).
* D-Glyceraldehyde 3-phosphate <=> Glycerone phosphate (R01015, EC 5.3.1.1). Catalysed by triosephosphate isomerase (TIM): tpiA (GHH_c31270).
* D-Glyceraldehyde 3-phosphate <=> 3-Phospho-D-glyceroyl phosphate. D-Glyceraldehyde 3-phosphate + Orthophosphate + NAD+ <=> 3-Phospho-D-glyceroyl phosphate + NADH + H+ (R01061, EC 1.2.1.12, 1.2.1.59). Catalysed by glyceraldehyde 3-phosphate dehydrogenase (phosphorylating): gap (GHH_c31290); glyceraldehyde-3-phosphate dehydrogenase (NAD(P)+) (phosphorylating): gapB (GHH_c28080).
* D-Glyceraldehyde 3-phosphate <=> 3-Phospho-D-glyceroyl phosphate. D-Glyceraldehyde 3-phosphate + Orthophosphate + NADP+ <=> 3-Phospho-D-glyceroyl phosphate + NADPH + H+ (R01063, EC 1.2.1.59). Catalysed by glyceraldehyde-3-phosphate dehydrogenase (NAD(P)+) (phosphorylating): gapB.
* D-Glyceraldehyde 3-phosphate + D-Fructose 6-phosphate <=> D-Erythrose 4-phosphate + D-Xylulose 5-phosphate. D-Fructose 6-phosphate + D-Glyceraldehyde 3-phosphate <=> D-Erythrose 4-phosphate + D-Xylulose 5-phosphate (R01067, EC 2.2.1.1). Catalysed by transketolase: tkt (GHH_c12560).
* D-Glyceraldehyde 3-phosphate + Sedoheptulose 7-phosphate <=> D-Xylulose 5-phosphate + D-Ribose 5-phosphate. Sedoheptulose 7-phosphate + D-Glyceraldehyde 3-phosphate <=> D-Ribose 5-phosphate + D-Xylulose 5-phosphate (R01641, EC 2.2.1.1). Catalysed by transketolase: tkt.
* D-Ribose 5-phosphate <=> 5-Phospho-alpha-D-ribose 1-diphosphate. ATP + D-Ribose 5-phosphate <=> AMP + 5-Phospho-alpha-D-ribose 1-diphosphate (R01049, EC 2.7.6.1). Catalysed by ribose-phosphate pyrophosphokinase: prs (GHH_c00530).
* D-Ribose 5-phosphate <=> D-Ribulose 5-phosphate (R01056, EC 5.3.1.6). Catalysed by ribose 5-phosphate isomerase B: ywlF (GHH_c34650).
* D-Glyceraldehyde 3-phosphate + Sedoheptulose 7-phosphate <=> D-Erythrose 4-phosphate + D-Fructose 6-phosphate. Sedoheptulose 7-phosphate + D-Glyceraldehyde 3-phosphate <=> D-Erythrose 4-phosphate + D-Fructose 6-phosphate (R08575, EC 2.2.1.2). Catalysed by transaldolase: ywjH (GHH_c34810).
* D-Fructose 6-phosphate <=> D-Fructose 1,6-bisphosphate. D-Fructose 1,6-bisphosphate + H2O <=> D-Fructose 6-phosphate + Orthophosphate (R00762, EC 3.1.3.11). Catalysed by fructose-1,6-bisphosphatase II: glpX (GHH_c34790).
* 2-Oxoadipate <=> Glutaryl-CoA. 2-Oxoadipate + CoA + NAD+ <=> Glutaryl-CoA + CO2 + NADH + H+ (R01933, EC 1.2.1.-). Catalysed by dihydrolipoyl dehydrogenase: pdhD, lpdV; 2-oxoglutarate dehydrogenase E2 component (dihydrolipoamide succinyltransferase): odhB.
* Indole <=> L-Tryptophan. L-Serine + Indole <=> L-Tryptophan + H2O (R00674, EC 4.2.1.20). Catalysed by tryptophan synthase alpha chain: trpA; tryptophan synthase beta chain: trpB1, trpB2.
* S-Adenosyl-L-methionine <=> S-Adenosylmethioninamine. S-Adenosyl-L-methionine + H+ <=> S-Adenosylmethioninamine + CO2 (R00178, EC 4.1.1.50). Catalysed by S-adenosylmethionine decarboxylase: speD (GHH_c13820), speH (GHH_c28070).
* 2,3,4,5-Tetrahydrodipicolinate <=> N-Acetyl-L-2-amino-6-oxopimelate. 2,3,4,5-Tetrahydrodipicolinate + Acetyl-CoA + H2O <=> N-Acetyl-L-2-amino-6-oxopimelate + CoA (R04364, EC 2.3.1.89). Catalysed by tetrahydrodipicolinate N-acetyltransferase: dapH (GHH_c09890).
* L-Arginine <=> Urea + L-Ornithine. L-Arginine + H2O <=> L-Ornithine + Urea (R00551, EC 3.5.3.1). Catalysed by arginase: rocF (GHH_c01810).
* L-Arginine <=> Agmatine. L-Arginine <=> Agmatine + CO2 (R00566, EC 4.1.1.19). Catalysed by arginine decarboxylase: speA (GHH_c10030).
* Agmatine <=> Putrescine. Agmatine + H2O <=> Putrescine + Urea (R01157, EC 3.5.3.11). Catalysed by agmatinase: gbh (GHH_c13310), GHH_c19800, speB (GHH_c34990).
* Propanoyl-CoA <=> (S)-Methylmalonyl-CoA. ATP + Propanoyl-CoA + HCO3- <=> ADP + Orthophosphate + (S)-Methylmalonyl-CoA (R01859, EC 6.4.1.3). Catalysed by propionyl-CoA carboxylase beta subunit: yqjD2 (GHH_c24330).
* Prephenate <=> 3-(4-Hydroxyphenyl)pyruvate. Prephenate + NAD+ <=> 3-(4-Hydroxyphenyl)pyruvate + CO2 + NADH + H+ (R01728, EC 1.3.1.12). Catalysed by prephenate dehydrogenase: tyrA (GHH_c22860).
* Isocitrate <=> Oxalosuccinate. Isocitrate + NADP+ <=> Oxalosuccinate + NADPH + H+ (R01899, EC 1.1.1.42). Catalysed by isocitrate dehydrogenase: icd (GHH_c28160).
* Oxalosuccinate <=> 2-Oxoglutarate. Oxalosuccinate <=> 2-Oxoglutarate + CO2 (R00268, EC 1.1.1.42). Catalysed by isocitrate dehydrogenase: icd.
* (S)-Malate <=> Oxaloacetate. (S)-Malate + Quinone <=> Oxaloacetate + Hydroquinone (R00361, EC 1.1.5.4). Catalysed by malate dehydrogenase (quinone): mqo (GHH_c13790).
* (S)-Malate <=> Fumarate. (S)-Malate <=> Fumarate + H2O (R01082, EC 4.2.1.2). Catalysed by fumarate hydratase, class I: fumA (GHH_c04430); fumarate hydratase, class II: citG (GHH_c02850).
* D-Glucose 1-phosphate <=> alpha-D-Glucose 6-phosphate (R00959, EC 5.4.2.2). Catalysed by phosphoglucomutase: pgcA1 (GHH_c05500), pgcA3 (GHH_c33960); phosphomannomutase / phosphoglucomutase: glmM2.
* alpha-D-Glucose 6-phosphate <=> beta-D-Glucose 6-phosphate (R02739, EC 5.3.1.9). Catalysed by glucose-6-phosphate isomerase: pgi1 (GHH_c21310), pgi2 (GHH_c30060).
* beta-D-Glucose 6-phosphate <=> D-Glucono-1,5-lactone 6-phosphate. beta-D-Glucose 6-phosphate + NADP+ <=> D-Glucono-1,5-lactone 6-phosphate + NADPH + H+ (R02736, EC 1.1.1.363, 1.1.1.49). Catalysed by glucose-6-phosphate 1-dehydrogenase: zwf1 (GHH_c21330), zwf2 (GHH_c24210).
* 6-Phospho-D-gluconate <=> D-Ribulose 5-phosphate. 6-Phospho-D-gluconate + NADP+ <=> D-Ribulose 5-phosphate + CO2 + NADPH + H+ (R01528, EC 1.1.1.44). Catalysed by 6-phosphogluconate dehydrogenase: yqeC (GHH_c21320), gndA (GHH_c24290).
* 6-Phospho-D-gluconate <=> D-Ribulose 5-phosphate. 6-Phospho-D-gluconate + NAD+ <=> D-Ribulose 5-phosphate + CO2 + NADH + H+ (R10221, EC 1.1.1.343). Catalysed by 6-phosphogluconate dehydrogenase: yqeC, gndA.
* beta-D-Glucose 6-phosphate <=> D-Glucono-1,5-lactone 6-phosphate. beta-D-Glucose 6-phosphate + NAD+ <=> D-Glucono-1,5-lactone 6-phosphate + NADH + H+ (R10907, EC 1.1.1.363). Catalysed by glucose-6-phosphate 1-dehydrogenase: zwf1, zwf2.
* alpha-D-Glucose 6-phosphate <=> beta-D-Fructose 6-phosphate (R02740, EC 5.3.1.9). Catalysed by glucose-6-phosphate isomerase: pgi1, pgi2.
* alpha-D-Glucose 6-phosphate <=> D-Fructose 6-phosphate (R13199, EC 5.3.1.9). Catalysed by glucose-6-phosphate isomerase: pgi1, pgi2.
* D-Glucose 1-phosphate <=> D-Glucose 6-phosphate (R08639, EC 5.4.2.2). Catalysed by phosphoglucomutase: pgcA1, pgcA3; phosphomannomutase / phosphoglucomutase: glmM2.
* D-Glucose 6-phosphate <=> D-Glucose. ATP + D-Glucose <=> ADP + D-Glucose 6-phosphate (R00299, EC 2.7.1.2). Catalysed by glucokinase: glcK (GHH_c25190).
* D-Gluconic acid <=> 6-Phospho-D-gluconate. ATP + D-Gluconic acid <=> ADP + 6-Phospho-D-gluconate (R01737, EC 2.7.1.12). Catalysed by gluconokinase: gntK (GHH_c20040).
* D-Glucose 6-phosphate <=> D-Fructose 6-phosphate (R00771, EC 5.3.1.9). Catalysed by glucose-6-phosphate isomerase: pgi1, pgi2.
* 1D-myo-Inositol 3-phosphate <=> myo-Inositol. 1D-myo-Inositol 3-phosphate + H2O <=> myo-Inositol + Orthophosphate (R01187, EC 3.1.3.25). Catalysed by myo-inositol-1(or 4)-monophosphatase: yktC (GHH_c10060).
* Starch <=> D-Glucose 1-phosphate. Starch + Orthophosphate <=> Amylose + D-Glucose 1-phosphate (R02111, EC 2.4.1.1). Catalysed by glycogen phosphorylase: glgP (GHH_c29560); pullulanase: amyX (GHH_c29020).
* Starch <=> Maltose + Dextrin. Starch <=> Dextrin + Maltose (R02112, EC 3.2.1.1, 3.2.1.133). Catalysed by alpha-amylase: amyS1 (GHH_c32550), amyS2 (GHH_c32570); cyclomaltodextrinase / maltogenic alpha-amylase / neopullulanase: GHH_c06550.
* Maltodextrin <=> Maltose. Maltodextrin + H2O <=> Maltose (R11262, EC 3.2.1.1, 3.2.1.133). Catalysed by alpha-amylase: amyS1, amyS2; cyclomaltodextrinase / maltogenic alpha-amylase / neopullulanase: GHH_c06550.
* L-Homoserine <=> O-Succinyl-L-homoserine. Succinyl-CoA + L-Homoserine <=> CoA + O-Succinyl-L-homoserine (R01777, EC 2.3.1.46). Catalysed by homoserine O-succinyltransferase/O-acetyltransferase: metA (GHH_c18320).
* O-Succinyl-L-homoserine <=> Succinate + L-Cystathionine. O-Succinyl-L-homoserine + L-Cysteine <=> L-Cystathionine + Succinate (R03260, EC 2.5.1.48). Catalysed by cystathionine gamma-synthase: metI (GHH_c08090).
* Succinate <=> Succinyl-CoA. ATP + Succinate + CoA <=> ADP + Orthophosphate + Succinyl-CoA (R00405, EC 6.2.1.5). Catalysed by succinyl-CoA synthetase alpha subunit: sucD (GHH_c11340); succinyl-CoA synthetase beta subunit: sucC (GHH_c11330).
* Succinate <=> Fumarate. Quinone + Succinate <=> Hydroquinone + Fumarate (R02164, EC 1.3.5.1). Catalysed by succinate dehydrogenase flavoprotein subunit: sdhA (GHH_c27490); succinate dehydrogenase iron-sulfur subunit: sdhB (GHH_c27480); succinate dehydrogenase cytochrome b subunit: sdhC (GHH_c27500).
* L-Threonine <=> 2-Oxobutanoate. L-Threonine <=> 2-Oxobutanoate + Ammonia (R00996, EC 4.3.1.19). Catalysed by threonine dehydratase: ilvA1, ilvA2.
* Fe-coproporphyrin III <=> Coproporphyrin III. Fe-coproporphyrin III + 2 H+ <=> Coproporphyrin III + Fe2+ (R11329, EC 4.99.1.9). Catalysed by protoporphyrin/coproporphyrin ferrochelatase: hemH.
* Aminofructose 6-phosphate <=> Iminoerythrose 4-phosphate. Aminofructose 6-phosphate + D-Ribose 5-phosphate <=> Iminoerythrose 4-phosphate + Sedoheptulose 7-phosphate (R06590, EC 2.2.1.1). Catalysed by transketolase: tkt.
* AMP <=> ADP. ATP + AMP <=> 2 ADP (R00127, EC 2.7.4.3). Catalysed by adenylate kinase: adk (GHH_c01500).
* IMP <=> 1-(5'-Phosphoribosyl)-5-formamido-4-imidazolecarboxamide. IMP + H2O <=> 1-(5'-Phosphoribosyl)-5-formamido-4-imidazolecarboxamide (R01127, EC 3.5.4.10). Catalysed by phosphoribosylaminoimidazolecarboxamide formyltransferase / IMP cyclohydrolase: GHH_c03070.
* IMP <=> Xanthosine 5'-phosphate. IMP + NAD+ + H2O <=> Xanthosine 5'-phosphate + NADH + H+ (R01130, EC 1.1.1.205). Catalysed by IMP dehydrogenase: guaB (GHH_c00140).
* Xanthosine 5'-phosphate <=> Xanthine. Xanthosine 5'-phosphate + Diphosphate <=> Xanthine + 5-Phospho-alpha-D-ribose 1-diphosphate (R02142, EC 2.4.2.8). Catalysed by hypoxanthine phosphoribosyltransferase: hprT (GHH_c00720).
* Xanthosine 5'-phosphate <=> Xanthosine. Xanthosine 5'-phosphate + H2O <=> Xanthosine + Orthophosphate (R02719, EC 3.1.3.5). Catalysed by 5'-nucleotidase: yhcR (GHH_c18070).
* Xanthosine <=> Xanthine. Xanthosine + Orthophosphate <=> Xanthine + alpha-D-Ribose 1-phosphate (R02297, EC 2.4.2.1). Catalysed by purine-nucleoside phosphorylase: pupG (GHH_c24000); purine-nucleoside phosphorylase: deoD (GHH_c15970).
* L-Asparagine <=> L-Aspartate. L-Asparagine + H2O <=> L-Aspartate + Ammonia (R00485, EC 3.5.1.1). Catalysed by L-asparaginase: ansA (GHH_c23220).
* Sulfate <=> Adenylyl sulfate. ATP + Sulfate <=> Diphosphate + Adenylyl sulfate (R00529, EC 2.7.7.4). Catalysed by sulfate adenylyltransferase: sat (GHH_c04310).
* L-Asparagine <=> L-Aspartate. ATP + L-Aspartate + L-Glutamine + H2O <=> AMP + Diphosphate + L-Asparagine + L-Glutamate (R00578, EC 6.3.5.4). Catalysed by asparagine synthase (glutamine-hydrolysing): asnO (GHH_c06520), asnB (GHH_c08560).
* (S)-Lactate <=> Pyruvate. (S)-Lactate + NAD+ <=> Pyruvate + NADH + H+ (R00703, EC 1.1.1.27). Catalysed by L-lactate dehydrogenase: ldh (GHH_c04980).
* Ethanol <=> Acetaldehyde. Ethanol + NADP+ <=> Acetaldehyde + NADPH + H+ (R00746, EC 1.1.1.2). Catalysed by alcohol dehydrogenase (NADP+): adhA (GHH_c02040).
* Ethanol <=> Acetaldehyde. Ethanol + NAD+ <=> Acetaldehyde + NADH + H+ (R00754, EC 1.1.1.1). Catalysed by S-(hydroxymethyl)glutathione dehydrogenase / alcohol dehydrogenase: GHH_c28510.
* 5-Phosphoribosylamine <=> 5-Phospho-alpha-D-ribose 1-diphosphate. 5-Phosphoribosylamine + Diphosphate + L-Glutamate <=> L-Glutamine + 5-Phospho-alpha-D-ribose 1-diphosphate + H2O (R01072, EC 2.4.2.14). Catalysed by amidophosphoribosyltransferase: purF (GHH_c03040).
* L-Leucine <=> 4-Methyl-2-oxopentanoate. L-Leucine + H2O + NAD+ <=> 4-Methyl-2-oxopentanoate + Ammonia + NADH + H+ (R01088, EC 1.4.1.9). Catalysed by leucine dehydrogenase: bcd.
* L-Leucine <=> 4-Methyl-2-oxopentanoate. L-Leucine + 2-Oxoglutarate <=> 4-Methyl-2-oxopentanoate + L-Glutamate (R01090, EC 2.6.1.42). Catalysed by branched-chain amino acid aminotransferase: ilvE.
* Butanoyl-CoA <=> Crotonoyl-CoA. Butanoyl-CoA + FAD <=> FADH2 + Crotonoyl-CoA (R01175, EC 1.3.8.1, 1.3.8.7). Catalysed by butyryl-CoA dehydrogenase: acdA (GHH_c34890); acyl-CoA dehydrogenase: bbsG (GHH_c09690), mmgC2 (GHH_c12400), GHH_c13890, mmgC3 (GHH_c16700), GHH_c28570.
* alpha-D-Glucose <=> beta-D-Glucose (R01602, EC 5.1.3.3). Catalysed by aldose 1-epimerase: mro1 (GHH_c19430), mro2 (GHH_c19520).
* beta-D-Glucose <=> beta-D-Glucose 6-phosphate. ATP + beta-D-Glucose <=> ADP + beta-D-Glucose 6-phosphate (R01600, EC 2.7.1.2). Catalysed by glucokinase: glcK.
* Apo-[acyl-carrier protein] <=> Acyl-carrier protein. CoA + Apo-[acyl-carrier protein] <=> Adenosine 3',5'-bisphosphate + Acyl-carrier protein (R01625, EC 2.7.8.7). Catalysed by holo-[acyl-carrier protein] synthase: acpS (GHH_c02490).
* alpha-D-Glucose <=> alpha-D-Glucose 6-phosphate. ATP + alpha-D-Glucose <=> ADP + alpha-D-Glucose 6-phosphate (R01786, EC 2.7.1.2). Catalysed by glucokinase: glcK.
* N-Acetylornithine <=> N-Acetyl-L-glutamate 5-semialdehyde. N-Acetylornithine + 2-Oxoglutarate <=> N-Acetyl-L-glutamate 5-semialdehyde + L-Glutamate (R02283, EC 2.6.1.11). Catalysed by acetylornithine/N-succinyldiaminopimelate aminotransferase: argD (GHH_c07390).
* Prunasin <=> Mandelonitrile. Prunasin + H2O <=> Mandelonitrile + D-Glucose (R02558, EC 3.2.1.21). Catalysed by beta-glucosidase: bglX.
* N6-Acetyl-LL-2,6-diaminoheptanedioate <=> LL-2,6-Diaminoheptanedioate. N6-Acetyl-LL-2,6-diaminoheptanedioate + H2O <=> Acetate + LL-2,6-Diaminoheptanedioate (R02733, EC 3.5.1.47). Catalysed by N-acetyldiaminopimelate deacetylase: ykuR (GHH_c09900).
* Prunasin <=> Amygdalin. Prunasin + D-Glucose <=> Amygdalin + H2O (R02985, EC 3.2.1.21). Catalysed by beta-glucosidase: bglX.
* (S)-3-Hydroxybutanoyl-CoA <=> Crotonoyl-CoA. (S)-3-Hydroxybutanoyl-CoA <=> Crotonoyl-CoA + H2O (R03026, EC 4.2.1.150, 4.2.1.17). Catalysed by enoyl-CoA hydratase: GHH_c20820; short-chain-enoyl-CoA hydratase: GHH_c14660, yngF (GHH_c16190).
* (S)-2-Methylbutanoyl-CoA <=> 2-Methylbut-2-enoyl-CoA. (S)-2-Methylbutanoyl-CoA + Acceptor <=> 2-Methylbut-2-enoyl-CoA + Reduced acceptor (R03172, EC 1.3.8.1, 1.3.8.7). Catalysed by butyryl-CoA dehydrogenase: acdA; acyl-CoA dehydrogenase: bbsG, mmgC2, GHH_c13890, mmgC3, GHH_c28570.
* Links (S)-2-Methylbutanoyl-CoA and CoA. (S)-2-Methylbutanoyl-CoA + Enzyme N6-(dihydrolipoyl)lysine <=> CoA + [Dihydrolipoyllysine-residue (2-methylpropanoyl)transferase] S-(2-methylbutanoyl)dihydrolipoyllysine (R03174, EC 2.3.1.168). Catalysed by 2-oxoisovalerate dehydrogenase E2 component (dihydrolipoyl transacylase): bkdB (GHH_c24490).
* 5-Phosphoribosylamine <=> 5'-Phosphoribosylglycinamide. ATP + 5-Phosphoribosylamine + Glycine <=> ADP + Orthophosphate + 5'-Phosphoribosylglycinamide (R04144, EC 6.3.4.13). Catalysed by phosphoribosylamine---glycine ligase: purD (GHH_c03080).
* 5'-Phosphoribosylglycinamide <=> 5'-Phosphoribosyl-N-formylglycinamide. 10-Formyltetrahydrofolate + 5'-Phosphoribosylglycinamide <=> Tetrahydrofolate + 5'-Phosphoribosyl-N-formylglycinamide (R04325, EC 2.1.2.2). Catalysed by phosphoribosylglycinamide formyltransferase 1: purN (GHH_c03060).
* 5'-Phosphoribosyl-N-formylglycinamide <=> 2-(Formamido)-N1-(5'-phosphoribosyl)acetamidine. ATP + 5'-Phosphoribosyl-N-formylglycinamide + L-Glutamine + H2O <=> ADP + Orthophosphate + 2-(Formamido)-N1-(5'-phosphoribosyl)acetamidine + L-Glutamate (R04463, EC 6.3.5.3). Catalysed by phosphoribosylformylglycinamidine synthase subunit PurS: purS (GHH_c03010); phosphoribosylformylglycinamidine synthase subunit PurQ / glutaminase: purQ; phosphoribosylformylglycinamidine synthase subunit PurL: purL (GHH_c03030).
* 2-(Formamido)-N1-(5'-phosphoribosyl)acetamidine <=> Aminoimidazole ribotide. ATP + 2-(Formamido)-N1-(5'-phosphoribosyl)acetamidine <=> ADP + Orthophosphate + Aminoimidazole ribotide (R04208, EC 6.3.3.1). Catalysed by phosphoribosylformylglycinamidine cyclo-ligase: purM (GHH_c03050).
* Aminoimidazole ribotide <=> 5-Carboxyamino-1-(5-phospho-D-ribosyl)imidazole. ATP + Aminoimidazole ribotide + HCO3- <=> ADP + Orthophosphate + 5-Carboxyamino-1-(5-phospho-D-ribosyl)imidazole (R07404, EC 6.3.4.18). Catalysed by 5-(carboxyamino)imidazole ribonucleotide synthase: purK (GHH_c02980).
* 5-Carboxyamino-1-(5-phospho-D-ribosyl)imidazole <=> 1-(5-Phospho-D-ribosyl)-5-amino-4-imidazolecarboxylate (R07405, EC 5.4.99.18). Catalysed by 5-(carboxyamino)imidazole ribonucleotide mutase: purE (GHH_c02970).
* 1-(5-Phospho-D-ribosyl)-5-amino-4-imidazolecarboxylate <=> 1-(5'-Phosphoribosyl)-5-amino-4-(N-succinocarboxamide)-imidazole. ATP + 1-(5-Phospho-D-ribosyl)-5-amino-4-imidazolecarboxylate + L-Aspartate <=> ADP + Orthophosphate + 1-(5'-Phosphoribosyl)-5-amino-4-(N-succinocarboxamide)-imidazole (R04591, EC 6.3.2.6). Catalysed by phosphoribosylaminoimidazole-succinocarboxamide synthase: purC (GHH_c03000).
* 1-(5'-Phosphoribosyl)-5-amino-4-(N-succinocarboxamide)-imidazole <=> 1-(5'-Phosphoribosyl)-5-amino-4-imidazolecarboxamide. 1-(5'-Phosphoribosyl)-5-amino-4-(N-succinocarboxamide)-imidazole <=> Fumarate + 1-(5'-Phosphoribosyl)-5-amino-4-imidazolecarboxamide (R04559, EC 4.3.2.2). Catalysed by adenylosuccinate lyase: purB (GHH_c02990).
* 1-(5'-Phosphoribosyl)-5-amino-4-imidazolecarboxamide <=> 1-(5'-Phosphoribosyl)-5-formamido-4-imidazolecarboxamide. 10-Formyltetrahydrofolate + 1-(5'-Phosphoribosyl)-5-amino-4-imidazolecarboxamide <=> Tetrahydrofolate + 1-(5'-Phosphoribosyl)-5-formamido-4-imidazolecarboxamide (R04560, EC 2.1.2.3). Catalysed by phosphoribosylaminoimidazolecarboxamide formyltransferase / IMP cyclohydrolase: GHH_c03070.
* (2S,3S)-3-Hydroxy-2-methylbutanoyl-CoA <=> 2-Methylbut-2-enoyl-CoA. (2S,3S)-3-Hydroxy-2-methylbutanoyl-CoA <=> 2-Methylbut-2-enoyl-CoA + H2O (R04204, EC 4.2.1.17). Catalysed by enoyl-CoA hydratase: GHH_c20820.
* N6-Acetyl-LL-2,6-diaminoheptanedioate <=> N-Acetyl-L-2-amino-6-oxopimelate. N6-Acetyl-LL-2,6-diaminoheptanedioate + 2-Oxoglutarate <=> N-Acetyl-L-2-amino-6-oxopimelate + L-Glutamate (R04467, EC 2.6.1.-). Catalysed by aminotransferase: patA (GHH_c09760).
* 2-Octaprenyl-6-methoxy-1,4-benzoquinone <=> 2-Octaprenyl-3-methyl-6-methoxy-1,4-benzoquinone. 2-Octaprenyl-6-methoxy-1,4-benzoquinone + S-Adenosyl-L-methionine <=> 2-Octaprenyl-3-methyl-6-methoxy-1,4-benzoquinone + S-Adenosyl-L-homocysteine (R04990). Catalysed by demethylmenaquinone methyltransferase / 2-methoxy-6-polyprenyl-1,4-benzoquinol methylase: menH.
* UDP-glucose <=> D-Glucose 1-phosphate. UTP + D-Glucose 1-phosphate <=> Diphosphate + UDP-glucose (R00289, EC 2.7.7.9). Catalysed by UTP--glucose-1-phosphate uridylyltransferase: gtaB1 (GHH_c33370), gtaB2 (GHH_c34100).
* D-Fructose <=> D-Fructose 6-phosphate. ATP + D-Fructose <=> ADP + D-Fructose 6-phosphate (R00760, EC 2.7.1.4). Catalysed by fructokinase: gmuE (GHH_c32830).
* Sucrose <=> D-Fructose. Sucrose + H2O <=> D-Fructose + D-Glucose (R00801, EC 3.2.1.20, 3.2.1.26). Catalysed by alpha-glucosidase: yugT (GHH_c05670); beta-fructofuranosidase: sacA (GHH_c35320).
* (S)-3-Methyl-2-oxopentanoic acid + Enzyme N6-(lipoyl)lysine <=> [Dihydrolipoyllysine-residue (2-methylpropanoyl)transferase] S-(2-methylbutanoyl)dihydrolipoyllysine + CO2 (R04225, EC 1.2.4.4). Catalysed by 2-oxoisovalerate dehydrogenase E1 component subunit alpha: pdhA2 (GHH_c20720), bkdAA (GHH_c24510); 2-oxoisovalerate dehydrogenase E1 component subunit beta: pdhB2 (GHH_c20710), bkdAB (GHH_c24500).
* Enzyme N6-(dihydrolipoyl)lysine + NAD+ <=> Enzyme N6-(lipoyl)lysine + NADH + H+ (R07618, EC 1.8.1.4). Catalysed by dihydrolipoyl dehydrogenase: pdhD, lpdV.
* Sinigrin-6-phosphate + H2O <=> Allyl isothiocyanate + Sulfate + D-Glucose 6-phosphate (R13792, EC 3.2.1.86). Catalysed by 6-phospho-beta-glucosidase: gmuD (GHH_c19010), bglH (GHH_c24230).

Other genes on the map:
* nos (GHH_c16880): nitric oxide synthase [K00491; EC 1.14.14.47]
* plsX (GHH_c11130): phosphate acyltransferase [K03621; EC 2.3.1.274]

Modules complete in this genome:
* Lysine biosynthesis, DAP aminotransferase pathway, aspartate => lysine (M00527)
* Valine/isoleucine biosynthesis, pyruvate => valine / 2-oxobutanoate => isoleucine (M00019)
* Cysteine biosynthesis, serine => cysteine (M00021)
* Shikimate pathway, phosphoenolpyruvate + erythrose-4P => chorismate (M00022)
* Riboflavin biosynthesis, plants and bacteria, GTP => riboflavin/FMN/FAD (M00125)
* Histidine biosynthesis, PRPP => histidine (M00026)
* Glyoxylate cycle (M00012)
* Menaquinone biosynthesis, chorismate (+ polyprenyl-PP) => menaquinol (M00116)
* Pantothenate biosynthesis, valine/L-aspartate => pantothenate (M00119)
* Threonine biosynthesis, aspartate => homoserine => threonine (M00018)
* Leucine biosynthesis, 2-oxoisovalerate => 2-oxoisocaproate (M00432)
* Siroheme biosynthesis, glutamyl-tRNA => siroheme (M00846)
* dTDP-L-Rha biosynthesis, Glc-1P => dTDP-L-Rha (M00793)
